One subsystem of GCA_003697165.2 (dienerlab/2026_strain_course), a genome-scale metabolic model of an organism or community that the file does not name: 3 reactions and 1 gene.

- ATP + Lipoate => PPi + Lipoyl-AMP in the cytosol. ATP:lipoate adenylyltransferase (EC 6.3.1.20), encoded by CP033092_2_3786.
- Apoprotein + Lipoyl-AMP => 2 H+ + AMP + Protein N6-(lipoyl)lysine in the cytosol. rxn07585 (EC 6.3.1.20), encoded by CP033092_2_3786.
- ATP + (R)-Lipoic acid => PPi + Lipoyl-AMP in the cytosol. ATP:lipoate adenylyltransferase (EC 6.3.1.20), encoded by CP033092_2_3786.

Subsystem: lipoate salvage II